# Cardiolipin Biosynthesis CL(i-12:0/i-21:0/18:2(9Z,11Z)/a-15:0) (SMP0053973, PW054881)

Organism: Homo sapiens
Category: Disease

## Summary
Cardiolipin (CL) is an important component of the inner mitochondrial membrane where it constitutes about 20% of the total lipid composition. It is essential for the optimal function of numerous enzymes that are involved in mitochondrial energy metabolism. (Wikipedia) Cardiolipin biosynthesis occurs mainly in the mitochondria, but there also exists an alternative synthesis route for CDP-diacylglycerol that takes place in the endoplasmic reticulum. This second route may supplement this pathway. All membrane-localized enzymes are coloured dark green in the image. First, dihydroxyacetone phosphate (or glycerone phosphate) from glycolysis is used by the cytosolic enzyme glycerol-3-phosphate dehydrogenase [NAD(+)] to synthesize sn-glycerol 3-phosphate. Second, the mitochondrial outer membrane enzyme glycerol-3-phosphate acyltransferase esterifies an acyl-group to the sn-1 position of sn-glycerol 3-phosphate to form 1-acyl-sn-glycerol 3-phosphate (lysophosphatidic acid or LPA). Third, the enzyme 1-acyl-sn-glycerol-3-phosphate acyltransferase converts LPA into phosphatidic acid (PA or 1,2-diacyl-sn-glycerol 3-phosphate) by esterifying an acyl-group to the sn-2 position of the glycerol backbone. PA is then transferred to the inner mitochondrial membrane to continue cardiolipin synthesis. Fourth, magnesium-dependent phosphatidate cytidylyltransferase catalyzes the conversion of PA into CDP-diacylglycerol. Fifth, CDP-diacylglycerol--glycerol-3-phosphate 3-phosphatidyltransferase synthesizes phosphatidylglycerophosphate (PGP). Sixth, phosphatidylglycerophosphatase and protein-tyrosine phosphatase dephosphorylates PGP to form phosphatidylglycerol (PG). Last, cardiolipin synthase catalyzes the synthesis of cardiolipin by transferring a phosphatidyl group from a second CDP-diacylglycerol to PG. It requires a divalent metal cation cofactor. Newly synthesized cardiolipins undergo remodeling, a process carried out by the enzyme tafazzin. A mutated tafazzin gene disrupts this post-synthetic remodeling and causes Barth syndrome (BTHS), an X-linked human disease (PMID: 16973164). BTHS patients seem to lack acyl specificity and consequently, many potential cardiolipin species can exist (PMID: 16226238).

## Proteins
Phosphatidate cytidylyltransferase 2 (CDS2, O95674); Cardiolipin synthase (CRLS1, Q9UJA2); CDP-diacylglycerol--glycerol-3-phosphate 3-phosphatidyltransferase, mitochondrial (PGS1, Q32NB8); Glycerol-3-phosphate acyltransferase 1, mitochondrial (GPAM, Q9HCL2); Glycerol-3-phosphate dehydrogenase [NAD(+)], cytoplasmic (GPD1, P21695); Phosphatidylglycerophosphatase and protein-tyrosine phosphatase 1 (PTPMT1, Q8WUK0); 1-acyl-sn-glycerol-3-phosphate acyltransferase epsilon (AGPAT5, Q9NUQ2)

## Metabolites
CDP-DG(18:2(9Z,11Z)/a-15:0); CDP-DG(i-12:0/i-21:0); CL(i-12:0/i-21:0/18:2(9Z,11Z)/a-15:0); Coenzyme A; Cytidine monophosphate; Cytidine triphosphate; Dihydroxyacetone phosphate; Glycerol 3-phosphate; Hydrogen Ion; Isododecanoyl-CoA; Isoheneicosanoyl-CoA; LPA(i-12:0/0:0); NAD; NADH; PA(i-12:0/i-21:0); PG(i-12:0/i-21:0); PGP(i-12:0/i-21:0); Phosphate; Pyrophosphate; Water

## Reactions
1. NADH + Dihydroxyacetone phosphate + Hydrogen Ion => NAD + Glycerol 3-phosphate; catalyst: Glycerol-3-phosphate dehydrogenase [NAD(+)], cytoplasmic (GPD1)
2. Isododecanoyl-CoA + Glycerol 3-phosphate => Coenzyme A + LPA(i-12:0/0:0); catalyst: Glycerol-3-phosphate acyltransferase 1, mitochondrial (GPAM)
3. LPA(i-12:0/0:0) + Isoheneicosanoyl-CoA => Coenzyme A + PA(i-12:0/i-21:0); catalyst: 1-acyl-sn-glycerol-3-phosphate acyltransferase epsilon (AGPAT5)
4. Cytidine triphosphate + PA(i-12:0/i-21:0) => CDP-DG(i-12:0/i-21:0) + Pyrophosphate; catalyst: Phosphatidate cytidylyltransferase 2 (CDS2); EC 2.7.7.41
5. CDP-DG(i-12:0/i-21:0) + Glycerol 3-phosphate => Cytidine monophosphate + PGP(i-12:0/i-21:0); catalyst: CDP-diacylglycerol--glycerol-3-phosphate 3-phosphatidyltransferase, mitochondrial (PGS1); EC 2.7.8.5
6. Water + PGP(i-12:0/i-21:0) => Phosphate + PG(i-12:0/i-21:0); catalyst: Phosphatidylglycerophosphatase and protein-tyrosine phosphatase 1 (PTPMT1)
7. CDP-DG(18:2(9Z,11Z)/a-15:0) + PG(i-12:0/i-21:0) => CL(i-12:0/i-21:0/18:2(9Z,11Z)/a-15:0) + Cytidine monophosphate; catalyst: Cardiolipin synthase (CRLS1)

## Linked pathways
Glycolysis via Dihydroxyacetone phosphate

## References
PMID 16678169, PMID 21173190, PMID 22409430, PMID 18238778, PMID 16460752, PMID 24549054, PMID 7772607, PMID 14702039, PMID 17974005